iEco1345_Sakai (laurashub/BMI206IndividualProject): Glycine and Serine Metabolism
Organism: an organism or community that the file does not name
14 reactions and 16 genes.

1. D-serine dehydrogenase (r_DSERDHR)
   NADP+ + D-Serine ⇌ 2-Aminomalonate semialdehyde + H+ + NADPH  (cytosol)
   Genes: ECs4843

2. L-serine dehydrogenase (r_LSERDHR)
   NADP+ + L-Serine ⇌ 2-Aminomalonate semialdehyde + H+ + NADPH  (cytosol)
   Genes: ECs4843

3. glycerate kinase (r_GLYCK2), EC 2.7.1.31
   ATP + (R)-Glycerate → D-Glycerate 2-phosphate + ADP + H+  (cytosol)
   Genes: ECs4002

4. N-methyltryptophan oxidase (r_MTRPOX), EC 1.5.3.2
   H2O + N-Methyltryptophan + O2 → Formaldehyde + Hydrogen peroxide + L-Tryptophan  (cytosol)
   Genes: ECs4719

5. phosphoglycerate dehydrogenase (r_PGCD), EC 1.1.1.95
   3-Phospho-D-glycerate + NAD+ → 3-Phosphohydroxypyruvate + H+ + NADH  (cytosol)
   Genes: ECs3784

6. phosphoserine transaminase (r_PSERT), EC 2.6.1.52
   3-Phosphohydroxypyruvate + L-Glutamate → 2-Oxoglutarate + O-Phospho-L-serine  (cytosol)
   Genes: ECs4438

7. phosphoserine phosphatase (L-serine) (r_PSP_L), EC 3.1.3.3
   H2O + O-Phospho-L-serine → Phosphate + L-Serine  (cytosol)
   Genes: ECs5346

8. glycine hydroxymethyltransferase, reversible (r_GHMT2R), EC 2.1.2.1
   L-Serine + 5,6,7,8-Tetrahydrofolate ⇌ Glycine + H2O + 5,10-Methylenetetrahydrofolate  (cytosol)
   Genes: ECs3417

9. glycine C-acetyltransferase (r_GLYAT), EC 2.3.1.29
   Acetyl-CoA + Glycine ⇌ L-2-Amino-3-oxobutanoate + CoA  (cytosol)
   Genes: ECs4495

10. L-serine deaminase (r_SERD_L), EC 4.3.1.17
   L-Serine → Ammonium + Pyruvate  (cytosol)
   Genes: (ECs3992) or (ECs2523) or (ECs3657) or (ECs4645)

11. phospho-L-serine phosphatase (periplasmic) (r_PSP_LPP)
   H2O + O-Phospho-L-serine → Phosphate + L-Serine  (periplasm)
   Genes: ECs5037

12. sarcosine oxidase (r_SARCOX), EC 1.5.3.1
   H2O + O2 + Sarcosine → Formaldehyde + Glycine + Hydrogen peroxide  (cytosol)
   Genes: ECs4720

13. D-serine deaminase (r_SERD_D)
   D-Serine → Ammonium + Pyruvate  (cytosol)
   Genes: ECs3245

14. L-threonine dehydrogenase (r_THRD), EC 1.1.1.103
   NAD+ + L-Threonine → L-2-Amino-3-oxobutanoate + H+ + NADH  (cytosol)
   Genes: ECs4494